One subsystem of Path2Models BMID000000141543, a genome-scale metabolic model of Pelodictyon luteolum (strain DSM 273): 6 reactions and 10 genes.
The model assigns no subsystems; reactions are grouped by the KEGG pathway of their KEGG reaction, so a group may be only a fragment of its pathway. Arrows are two-way because the pipeline did not curate directions.

reaction | equation | compartment | EC | gene rule | PMID
R03898 | H2O + citraconate(2-) <=> D-erythro-3-methylmalate(2-) | intracellular | 4.2.1.35 | Plut_0600 or Plut_0601 | -
(2R,3S)-3-methylmalate:NAD+ oxidoreductase | NADH(2-) + CO(2) + 2-oxobutanoate <=> D-erythro-3-methylmalate(2-) + NAD(+) | intracellular | 1.1.1.85, 1.1.1.n5 | Plut_0603 | -
(R)-2-Methylmalate hydro-lyase | H2O + citraconate(2-) <=> D-citramalate(2-) | intracellular | 4.2.1.35 | Plut_0600 or Plut_0601 | -
pyruvate:pyruvate acetaldehydetransferase (decarboxylating) | H(+) + 2 pyruvate <=> CO(2) + 2-acetyllactate | intracellular | 2.2.1.6, 4.1.3.18 | Plut_0605 or Plut_0608 or MetaCyc_GHDM_620_MONOMER | -
2-Acetolactate carboxy-lyase | H(+) + 2-acetyllactate <=> CO(2) + (R)-acetoin | intracellular | 4.1.1.5 | Plut_1041 or MetaCyc_GHDM_1048_MONOMER | -
Itaconate:CoA ligase (ADP-forming) | CoA + itaconate(2-) + ATP <=> itaconyl-CoA(5-) + ADP + phosphate | intracellular | 6.2.1.5 | Plut_0497 or Plut_1748 | -

Subsystem: C5-Branched dibasic acid metabolism